One subsystem of KBase model GCF_001021935.1, a genome-scale metabolic model of Xanthomonas translucens pv. undulosa: 6 reactions and 11 genes.
The model file names no subsystems; reactions are grouped by the subsystem or pathway that their identifiers have in BiGG, VMH, KEGG or MetaCyc, so a group may be only a fragment of its pathway.

- ATP + Glycine + gamma-Glutamylcysteine => ADP + Phosphate + GSH + H+ in the cytosol. gamma-L-Glutamyl-L-cysteine:glycine ligase (ADP-forming) (EC 6.3.2.3), encoded by FD63_RS04835.
- H2O2 + 2 GSH => 2 H2O + Oxidized glutathione in the cytosol. Glutathione:hydrogen-peroxide oxidoreductase (EC 1.11.1.9), encoded by FD63_RS08015 and FD63_RS08360 and FD63_RS00480.
- NADP + 2 GSH <=> NADPH + H+ + Oxidized glutathione in the cytosol. glutathione:NADP+ oxidoreductase (EC 1.6.4.2, 1.8.1.7), encoded by FD63_RS06400.
- H2O + GSH <=> L-Glutamate + Cys-Gly in the cytosol. glutathione gamma-glutamylaminopeptidase (EC 2.3.2.2, 3.4.19.13), encoded by FD63_RS07000 and FD63_RS14335.
- ATP + L-Glutamate + L-Cysteine => ADP + Phosphate + H+ + gamma-Glutamylcysteine in the cytosol. L-Glutamate:L-cysteine gamma-ligase (ADP-forming) (EC 6.3.2.2), encoded by FD63_RS15125.
- H2O + Cys-Gly <=> Glycine + L-Cysteine in the cytosol. L-cysteinylglycine dipeptidase (EC 3.4.11.1, 3.4.11.2, 3.4.11.23), encoded by FD63_RS11800 or FD63_RS15860 or FD63_RS17810.

Subsystem: Glutathione metabolism